Path2Models BMID000000141141: Betalain biosynthesis
Organism: Agrobacterium radiobacter (strain K84 / ATCC BAA-868)
1 reaction and 1 gene.
The model assigns no subsystems; reactions are grouped by the KEGG pathway of their KEGG reaction, so a group may be only a fragment of its pathway. Arrows are two-way because the pipeline did not curate directions.

- H(+) + L-dopa zwitterion <-> CO(2) + dopamine in the intracellular. 3,4-Dihydroxy-L-phenylalanine carboxy-lyase (EC 4.1.1.25, 4.1.1.28), encoded by Arad_0017.